iPae_1146 (maxm4/paSAmcs): Transport (part 1 of 2)
Organism: Pseudomonas aeruginosa PAO1
238 reactions and 297 genes.

1. gamma-butyrobetaine transport in via ABC system
   H2O [cytoplasm] + ATP [cytoplasm] + gamma-butyrobetaine [extracellular] => H+ [cytoplasm] + Phosphate [cytoplasm] + ADP [cytoplasm] + gamma-butyrobetaine [cytoplasm]
   Genes: (PA5376 and PA5377 and PA5378) or (PA3891 and PA3890 and PA3889 and PA3888)

2. choline transport via ABC system
   H2O [cytoplasm] + ATP [cytoplasm] + Choline [extracellular] => H+ [cytoplasm] + Phosphate [cytoplasm] + ADP [cytoplasm] + Choline [cytoplasm]
   Genes: (PA5376 and PA5377 and PA5378) or (PA3891 and PA3890 and PA3889 and PA3888)

3. choline transport in via proton symport
   H+ [extracellular] + Choline [extracellular] <=> H+ [cytoplasm] + Choline [cytoplasm]
   Genes: PA5291 or betT1 [PA5375] or PA3933

4. L-carnitine transport via ABC system
   H2O [cytoplasm] + ATP [cytoplasm] + Carnitine [extracellular] => H+ [cytoplasm] + Phosphate [cytoplasm] + ADP [cytoplasm] + Carnitine [cytoplasm]
   Genes: (PA5376 and PA5377 and PA5378) or (PA3891 and PA3890 and PA3889 and PA3888)

5. Carnitine transporter
   H+ [extracellular] + Carnitine [extracellular] <=> H+ [cytoplasm] + Carnitine [cytoplasm]
   Genes: PA5291

6. proline betaine transport in via ABC system, EC 3.6.3.32
   H2O [cytoplasm] + ATP [cytoplasm] + Stachydrine [extracellular] => H+ [cytoplasm] + Phosphate [cytoplasm] + ADP [cytoplasm] + Stachydrine [cytoplasm]
   Genes: (PA5376 and PA5377 and PA5378) or (PA3891 and PA3890 and PA3889 and PA3888)

7. spermidine transport via ABC system, EC 3.6.3.31
   H2O [cytoplasm] + ATP [cytoplasm] + Spermidine [extracellular] => H+ [cytoplasm] + Phosphate [cytoplasm] + ADP [cytoplasm] + Spermidine [cytoplasm]
   Genes: (PA0206 and PA0205 and PA0204 and PA0203) or (PA3254 and PA3252 and PA3253 and PA3250) or (PA0326 and PA0325 and PA0324 and PA0323) or (PA0603 and PA0605 and PA0606 and PA0604 and PA0602) or (potA [PA3607] and potB [PA3608] and potC [PA3609] and potD [PA3610])

8. molybdate transport via ABC system, EC 3.6.3.29
   H2O [cytoplasm] + ATP [cytoplasm] + Molybdate [extracellular] => H+ [cytoplasm] + Phosphate [cytoplasm] + ADP [cytoplasm] + Molybdate [cytoplasm]
   Genes: (cysW [PA0281] and cysA [PA0280] and cysT [PA0282]) or (modB [PA1862] and modC [PA1861] and modA [PA1863])

9. putrescine transport via ABC system, EC 3.6.3.31
   H2O [cytoplasm] + ATP [cytoplasm] + Putrescine [extracellular] => H+ [cytoplasm] + Phosphate [cytoplasm] + ADP [cytoplasm] + Putrescine [cytoplasm]
   Genes: (PA0326 and PA0325 and PA0324 and PA0323) or (PA3254 and PA3252 and PA3253 and PA3250) or (PA0206 and PA0205 and PA0204 and PA0203) or (potA [PA3607] and potB [PA3608] and potC [PA3609] and potD [PA3610]) or (PA0603 and PA0605 and PA0606 and PA0604 and PA0602) or (spuD [PA0300] and spuE [PA0301] and spuF [PA0302] and spuG [PA0303] and spuH [PA0304])

10. putrescine/ornithine antiporter
   Ornithine [cytoplasm] + Putrescine [extracellular] <=> Putrescine [cytoplasm] + Ornithine [extracellular]
   Genes: PA1819

11. ornithine transport via ABC system, EC 3.6.3.21
   H2O [cytoplasm] + ATP [cytoplasm] + Ornithine [extracellular] => H+ [cytoplasm] + Phosphate [cytoplasm] + ADP [cytoplasm] + Ornithine [cytoplasm]
   Genes: (hisJ [PA2923] and hisQ [PA2924] and hisM [PA2925] and hisP [PA2926]) or (PA5153 and PA5154 and PA5155 and PA5152) or (aotJ [PA0888] and aotM [PA0890] and aotP [PA0892] and aotQ [PA0889])

12. Arginine/ornithine antiporter
   Ornithine [cytoplasm] + L-Arginine [extracellular] <=> L-Arginine [cytoplasm] + Ornithine [extracellular]
   Genes: arcD [PA5170]

13. Arginine:Agmatine antiporter
   L-Arginine [extracellular] + Agmatine [cytoplasm] <=> L-Arginine [cytoplasm] + Agmatine [extracellular]
   Genes: PA1819

14. fumarate transport in via proton symport (3 h+)
   3 H+ [extracellular] + Fumarate [extracellular] <=> 3 H+ [cytoplasm] + Fumarate [cytoplasm]
   Genes: (PA0886 and PA0884 and PA0885) or (PA5169 and PA5167 and PA5168)

15. Sodium-fumarate symporter (dctA and dctPQM)
   Fumarate [extracellular] + Na+ [extracellular] <=> Fumarate [cytoplasm] + Na+ [cytoplasm]
   Genes: (PA0884 and PA0885 and PA0886) or (PA5169 and PA5168 and PA5167)

16. fumarate transport in/out via proton symport
   H+ [extracellular] + Fumarate [extracellular] <=> H+ [cytoplasm] + Fumarate [cytoplasm]
   Genes: dctA [PA1183] or PA0119

17. D-malate transport in via proton symport
   H+ [extracellular] + D-Malate [extracellular] <=> H+ [cytoplasm] + D-Malate [cytoplasm]
   Genes: (PA0886 and PA0884 and PA0885) or PA0119 or (PA5169 and PA5167 and PA5168) or dctA [PA1183]

18. L-arginine transport via ABC system, EC 3.6.3.21
   H2O [cytoplasm] + ATP [cytoplasm] + L-Arginine [extracellular] => H+ [cytoplasm] + Phosphate [cytoplasm] + ADP [cytoplasm] + L-Arginine [cytoplasm]
   Genes: (aotJ [PA0888] and aotM [PA0890] and aotP [PA0892] and aotQ [PA0889]) or (hisJ [PA2923] and hisQ [PA2924] and hisM [PA2925] and hisP [PA2926]) or (PA5152 and PA5153 and PA5154 and PA5155)

19. L-leucine transport via ABC system
   H2O [cytoplasm] + ATP [cytoplasm] + L-Leucine [extracellular] => H+ [cytoplasm] + Phosphate [cytoplasm] + ADP [cytoplasm] + L-Leucine [cytoplasm]
   Genes: (braC [PA1074] and braD [PA1073] and braE [PA1072] and braF [PA1071] and braG [PA1070]) or (PA4909 and PA4910 and PA4912 and PA4913 and PA4911)

20. L-leucine transport in via proton symport
   L-Leucine [extracellular] + Na+ [extracellular] <=> L-Leucine [cytoplasm] + Na+ [cytoplasm]
   Genes: braB [PA1590]

21. L-leucine transport in/out via proton symport
   H+ [extracellular] + L-Leucine [extracellular] <=> H+ [cytoplasm] + L-Leucine [cytoplasm]
   Genes: braZ [PA1971]

22. L-valine transport via ABC system
   H2O [cytoplasm] + ATP [cytoplasm] + L-Valine [extracellular] => H+ [cytoplasm] + Phosphate [cytoplasm] + ADP [cytoplasm] + L-Valine [cytoplasm]
   Genes: (braC [PA1074] and braD [PA1073] and braE [PA1072] and braF [PA1071] and braG [PA1070]) or (PA4909 and PA4910 and PA4912 and PA4913 and PA4911)

23. L-valine transport in via proton symport
   L-Valine [extracellular] + Na+ [extracellular] <=> L-Valine [cytoplasm] + Na+ [cytoplasm]
   Genes: braB [PA1590]

24. L-glutamate transport via ABC system, EC 3.6.3.21
   H2O [cytoplasm] + ATP [cytoplasm] + L-Glutamine [extracellular] => H+ [cytoplasm] + Phosphate [cytoplasm] + ADP [cytoplasm] + L-Glutamine [cytoplasm]
   Genes: (PA1339 and PA1340 and PA1341 and PA1342) or (PA4192 and PA4193 and PA4194 and PA4195) or (PA5074 and PA5075 and PA5076)

25. Hypoxanthine ion-coupled transport
   H+ [extracellular] + HYXN [extracellular] <=> H+ [cytoplasm] + HYXN [cytoplasm]
   Genes: PA1507 or PA0352 or uraA [PA4647] or PA4719 or PA1519

26. butanesulfonate transport via ABC system
   H2O [cytoplasm] + ATP [cytoplasm] + butanesulfonate [extracellular] => H+ [cytoplasm] + Phosphate [cytoplasm] + ADP [cytoplasm] + butanesulfonate [cytoplasm]
   Genes: (PA2296 and PA2295 and PA2294) or (PA2309 and PA2308 and PA2307) or (PA3447 and PA3448 and PA3449)

27. L-histidine transport via ABC system, EC 3.6.3.21
   H2O [cytoplasm] + ATP [cytoplasm] + L-Histidine [extracellular] => H+ [cytoplasm] + Phosphate [cytoplasm] + ADP [cytoplasm] + L-Histidine [cytoplasm]
   Genes: (hisJ [PA2923] and hisM [PA2925] and PA2026 and hisQ [PA2924]) or (PA5153 and PA5154 and PA5155 and PA5152)

28. HISt2
   H+ [extracellular] + L-Histidine [extracellular] <=> H+ [cytoplasm] + L-Histidine [cytoplasm]
   Genes: PA5097

29. fatty-acid--CoA ligase (n-C14:0) transport
   CoA [cytoplasm] + ATP [cytoplasm] + Myristic acid [extracellular] => Myristoyl-CoA [cytoplasm] + PPi [cytoplasm] + AMP [cytoplasm]
   Genes: (fadD1 [PA3299] and PA1288) or (fadD1 [PA3299] and PA4589) or (fadD2 [PA3300] and PA4589) or (fadD2 [PA3300] and PA1288)

30. fatty-acid--CoA ligase (hexadecanoate) transport
   CoA [cytoplasm] + ATP [cytoplasm] + Palmitate [extracellular] => Palmitoyl-CoA [cytoplasm] + PPi [cytoplasm] + AMP [cytoplasm]
   Genes: (fadD1 [PA3299] and PA1288) or (fadD2 [PA3300] and PA1288) or (fadD1 [PA3299] and PA4589) or (fadD2 [PA3300] and PA4589)

31. phosphonate transport via ABC system
   H2O [cytoplasm] + ATP [cytoplasm] + Phosphonate [extracellular] => H+ [cytoplasm] + Phosphate [cytoplasm] + ADP [cytoplasm] + Phosphonate [cytoplasm]
   Genes: (PA3314 and PA3313 and PA3315 and PA3316) or (PA3376 and PA3375) or (phnC [PA3384] and PA3383 and phnE [PA3382])

32. Lead (Pb+2) ABC transporter
   H2O [cytoplasm] + ATP [cytoplasm] + Pb [cytoplasm] => H+ [cytoplasm] + Phosphate [cytoplasm] + ADP [cytoplasm] + Pb [extracellular]
   Genes: PA3690 or PA3920

33. Mercury (Hg+2) ABC transporter
   H2O [cytoplasm] + ATP [cytoplasm] + Hg2+ [cytoplasm] => H+ [cytoplasm] + Phosphate [cytoplasm] + ADP [cytoplasm] + Hg2+ [extracellular]
   Genes: PA3690 or PA3920

34. Potassium uptake
   K+ [extracellular] <=> K+ [cytoplasm]
   Genes: PA4925 or PA5121 or PA1408 or PA3739 or PA5021

35. L-proline transport via ABC system
   H2O [cytoplasm] + ATP [cytoplasm] + L-Proline [extracellular] => H+ [cytoplasm] + Phosphate [cytoplasm] + ADP [cytoplasm] + L-Proline [cytoplasm]
   Genes: (PA5094 and PA5095 and PA5096 and PA5097) or (PA3891 and PA3890 and PA3889)

36. sodium-proline symport
   L-Proline [extracellular] + Na+ [extracellular] <=> L-Proline [cytoplasm] + Na+ [cytoplasm]
   Genes: putP [PA0783]

37. glycine betaine transport via ABC system
   H2O [cytoplasm] + ATP [cytoplasm] + BET [extracellular] => H+ [cytoplasm] + Phosphate [cytoplasm] + ADP [cytoplasm] + BET [cytoplasm]
   Genes: (PA5096 and PA5095 and PA5094) or (PA3891 and PA3890 and PA3889 and PA3888) or (PA5376 and PA5377 and PA5378)

38. orotate efflux via proton symport
   H+ [extracellular] + Orotate [extracellular] <=> H+ [cytoplasm] + Orotate [cytoplasm]
   Genes: (PA5169 and PA5167 and PA5168) or (PA0886 and PA0884 and PA0885) or dctA [PA1183] or PA0119

39. iron (II) transport via ABC system
   H2O [cytoplasm] + ATP [cytoplasm] + Fe2+ [extracellular] => H+ [cytoplasm] + Phosphate [cytoplasm] + ADP [cytoplasm] + Fe2+ [cytoplasm]
   Genes: (PA5217 and PA3538 and PA5216) or (hitA [PA4687] and hitB [PA4688])

40. FeoB iron (II) transporter
   Fe2+ [extracellular] <=> Fe2+ [cytoplasm]
   Genes: PA4358

41. sulfate transport in via proton symport
   H+ [extracellular] + Sulfate [extracellular] => H+ [cytoplasm] + Sulfate [cytoplasm]
   Genes: PA0103

42. Gamma-aminobutyrate permease
   H+ [extracellular] + GABA [extracellular] <=> H+ [cytoplasm] + GABA [cytoplasm]
   Genes: gabP [PA0129] or PA0789 or aroP1 [PA3000] or aroP2 [PA0866]

43. malonate transport
   Na+ [extracellular] + Malonate [extracellular] <=> Malonate [cytoplasm] + Na+ [cytoplasm]
   Genes: PA0215 and PA0216

44. Thiosulfate-ABC transport, EC 3.6.3.25
   H2O [cytoplasm] + ATP [cytoplasm] + H2S2O3 [extracellular] <=> H+ [cytoplasm] + Phosphate [cytoplasm] + ADP [cytoplasm] + H2S2O3 [cytoplasm]
   Genes: cysT [PA0282] and cysW [PA0281] and cysA [PA0280]

45. sulfate transport via ABC system, EC 3.6.3.25
   H2O [cytoplasm] + ATP [cytoplasm] + Sulfate [extracellular] => H+ [cytoplasm] + Phosphate [cytoplasm] + ADP [cytoplasm] + Sulfate [cytoplasm]
   Genes: sbp [PA0283] and cysT [PA0282] and cysW [PA0281] and cysA [PA0280]

46. L-cysteine transport via ABC system, EC 3.6.3.21
   H2O [cytoplasm] + ATP [cytoplasm] + L-Cysteine [extracellular] => H+ [cytoplasm] + Phosphate [cytoplasm] + ADP [cytoplasm] + L-Cysteine [cytoplasm]
   Genes: (PA0313 and PA0314) or (PA2204 and PA2203 and PA2202)

47. L-cystine transport via ABC system
   ATP [cytoplasm] + L-Cystine [extracellular] => Phosphate [cytoplasm] + ADP [cytoplasm] + L-Cystine [cytoplasm]
   Genes: (PA0313 and PA0314) or (PA2204 and PA2203 and PA2202)

48. Thiamine transport in via proton symport
   H+ [extracellular] + Thiamin [extracellular] <=> H+ [cytoplasm] + Thiamin [cytoplasm]
   Genes: codB [PA0438] or PA0443 or PA2073 or PA0476 or PA1419 or PA5099

49. xanthine transport in via proton symport
   H+ [extracellular] + XAN [extracellular] <=> H+ [cytoplasm] + XAN [cytoplasm]
   Genes: codB [PA0438] or PA0476 or PA5099 or PA1519 or PA1419 or PA0166 or PA0352 or PA2938 or PA0443 or PA2073 or uraA [PA4647] or PA1507 or PA4719

50. allantoin transport in/out via proton symport
   H+ [extracellular] + Allantoin [extracellular] <=> H+ [cytoplasm] + Allantoin [cytoplasm]
   Genes: PA0443 or PA1419 or PA2073 or codB [PA0438] or PA0476 or PA5099

51. phosphate transport in/out via proton symporter
   H+ [extracellular] + Phosphate [extracellular] <=> H+ [cytoplasm] + Phosphate [cytoplasm]
   Genes: PA0450 or PA5207 or PA4292

52. cytosine transport in via proton symport
   H+ [extracellular] + Cytosine [extracellular] <=> H+ [cytoplasm] + Cytosine [cytoplasm]
   Genes: PA0476 or PA1419 or codB [PA0438] or PA5099 or PA0443 or PA2073

53. ADNt2r
   H+ [extracellular] + Adenosine [extracellular] <=> H+ [cytoplasm] + Adenosine [cytoplasm]
   Genes: PA0476 or PA0443 or PA5099 or PA1419

54. Cytidine ion-coupled transport
   H+ [extracellular] + Cytidine [extracellular] <=> H+ [cytoplasm] + Cytidine [cytoplasm]
   Genes: PA0476 or PA0443 or PA5099 or PA1419

55. Deoxyadenosine transport in via proton symport
   H+ [extracellular] + Deoxyadenosine [extracellular] <=> H+ [cytoplasm] + Deoxyadenosine [cytoplasm]
   Genes: PA0476 or PA0443 or PA5099 or PA1419

56. Deoxycytidine ion-coupled transport
   H+ [extracellular] + Deoxycytidine [extracellular] <=> H+ [cytoplasm] + Deoxycytidine [cytoplasm]
   Genes: PA0476 or PA0443 or PA5099 or PA1419

57. INSt2r
   H+ [extracellular] + Inosine [extracellular] <=> H+ [cytoplasm] + Inosine [cytoplasm]
   Genes: PA0476 or PA0443 or PA5099 or PA1419

58. Thymidine ion-coupled transport
   H+ [extracellular] + Thymidine [extracellular] <=> H+ [cytoplasm] + Thymidine [cytoplasm]
   Genes: PA0476 or PA0443 or PA5099 or PA1419

59. Uridine ion-coupled transport
   H+ [extracellular] + Uridine [extracellular] <=> H+ [cytoplasm] + Uridine [cytoplasm]
   Genes: PA0476 or PA0443 or PA5099 or PA1419

60. deoxyguanosine transport in via proton symport
   H+ [extracellular] + Deoxyguanosine [extracellular] => H+ [cytoplasm] + Deoxyguanosine [cytoplasm]
   Genes: PA0476 or PA1419 or PA5099

61. deoxyinosine transport in via proton symport
   H+ [extracellular] + Deoxyinosine [extracellular] => H+ [cytoplasm] + Deoxyinosine [cytoplasm]
   Genes: PA0476 or PA1419 or PA5099

62. deoxyuridine transport in via proton symport
   H+ [extracellular] + Deoxyuridine [extracellular] => H+ [cytoplasm] + Deoxyuridine [cytoplasm]
   Genes: PA0476 or PA1419 or PA5099

63. L-tryptophan transport in via proton symport
   H+ [extracellular] + L-Tryptophan [extracellular] <=> H+ [cytoplasm] + L-Tryptophan [cytoplasm]
   Genes: aroP2 [PA0866] or aroP1 [PA3000] or mtr [PA5434]

64. Itaconate transporter
   2 H+ [extracellular] + Itaconate [extracellular] <=> 2 H+ [cytoplasm] + Itaconate [cytoplasm]
   Genes: PA0884 and PA0885 and PA0886

65. Sodium-citraconate symporter (dctA and dctPQM)
   Na+ [extracellular] + Citraconate [extracellular] <=> Na+ [cytoplasm] + Citraconate [cytoplasm]
   Genes: (PA0884 and PA0885 and PA0886) or (PA5169 and PA5168 and PA5167)

66. Sodium-malate symporter (dctA and dctPQM)
   Na+ [extracellular] + L-Malate [extracellular] <=> L-Malate [cytoplasm] + Na+ [cytoplasm]
   Genes: (PA0884 and PA0885 and PA0886) or (PA5169 and PA5168 and PA5167)

67. L-malate transport in via proton symport
   H+ [extracellular] + L-Malate [extracellular] <=> H+ [cytoplasm] + L-Malate [cytoplasm]
   Genes: gltP [PA5479] or PA0119 or dctA [PA1183]

68. Sodium-succinate symporter (dctA and dctPQM)
   Na+ [extracellular] + Succinate [extracellular] <=> Succinate [cytoplasm] + Na+ [cytoplasm]
   Genes: (PA0884 and PA0885 and PA0886) or (PA5169 and PA5168 and PA5167)

69. Succinate efflux via proton symport
   2 H+ [extracellular] + Succinate [extracellular] <=> 2 H+ [cytoplasm] + Succinate [cytoplasm]
   Genes: dctA [PA1183] or PA0119

70. succinate transporter in/out via proton symport
   H+ [extracellular] + Succinate [extracellular] <=> H+ [cytoplasm] + Succinate [cytoplasm]
   Genes: gltP [PA5479] or PA0119 or dctA [PA1183]

71. L-isoleucine transport via ABC system
   H2O [cytoplasm] + ATP [cytoplasm] + L-Isoleucine [extracellular] => H+ [cytoplasm] + Phosphate [cytoplasm] + ADP [cytoplasm] + L-Isoleucine [cytoplasm]
   Genes: (braG [PA1070] and braF [PA1071] and braE [PA1072] and braD [PA1073]) or (PA4910 and PA4912 and PA4911 and PA4909)

72. L-isoleucine transport in via proton symport
   Na+ [extracellular] + L-Isoleucine [extracellular] <=> L-Isoleucine [cytoplasm] + Na+ [cytoplasm]
   Genes: braB [PA1590]

73. L-isoleucine transport in via proton symport
   H+ [extracellular] + L-Isoleucine [extracellular] <=> H+ [cytoplasm] + L-Isoleucine [cytoplasm]
   Genes: braZ [PA1971]

74. 4-Aminobutyrate transport via ABC system
   H2O [cytoplasm] + ATP [cytoplasm] + GABA [extracellular] => H+ [cytoplasm] + GABA [cytoplasm] + Phosphate [cytoplasm] + ADP [cytoplasm]
   Genes: braC [PA1074] and braD [PA1073] and braE [PA1072] and braF [PA1071] and braG [PA1070]

75. L-alanine transport via ABC system
   H2O [cytoplasm] + ATP [cytoplasm] + L-Alanine [extracellular] => H+ [cytoplasm] + Phosphate [cytoplasm] + ADP [cytoplasm] + L-Alanine [cytoplasm]
   Genes: braC [PA1074] and braD [PA1073] and braE [PA1072] and braF [PA1071] and braG [PA1070]

76. probable AGCS sodium/alanine/glycine symporter
   Na+ [extracellular] + L-Alanine [extracellular] <=> Na+ [cytoplasm] + L-Alanine [cytoplasm]
   Genes: PA3461 or PA2252 or PA2533

77. L-threonine transport via ABC system
   H2O [cytoplasm] + ATP [cytoplasm] + L-Threonine [extracellular] => H+ [cytoplasm] + Phosphate [cytoplasm] + ADP [cytoplasm] + L-Threonine [cytoplasm]
   Genes: braC [PA1074] and braD [PA1073] and braE [PA1072] and braF [PA1071] and braG [PA1070]

78. L-threonine symport
   H+ [extracellular] + L-Threonine [extracellular] <=> H+ [cytoplasm] + L-Threonine [cytoplasm]
   Genes: PA2041 and PA2042

79. L-aspartate transport via ABC system, EC 3.6.3.21
   H2O [cytoplasm] + ATP [cytoplasm] + L-Aspartate [extracellular] => H+ [cytoplasm] + L-Aspartate [cytoplasm] + Phosphate [cytoplasm] + ADP [cytoplasm]
   Genes: (PA1339 and PA1340 and PA1341 and PA1342) or (PA4192 and PA4193 and PA4194 and PA4195)

80. L-aspartate transport in via proton symport
   H+ [extracellular] + L-Aspartate [extracellular] <=> H+ [cytoplasm] + L-Aspartate [cytoplasm]
   Genes: gltP [PA5479]

81. L-Glutamate-ABC transport, EC 3.6.3.21
   H2O [cytoplasm] + ATP [cytoplasm] + L-Glutamate [extracellular] => H+ [cytoplasm] + Phosphate [cytoplasm] + ADP [cytoplasm] + L-Glutamate [cytoplasm]
   Genes: (PA1339 and PA1340 and PA1341) or (PA4192 and PA4193 and PA4194 and PA4195)

82. Na+/glutamate symport
   Na+ [extracellular] + L-Glutamate [extracellular] <=> L-Glutamate [cytoplasm] + Na+ [cytoplasm]
   Genes: gltS [PA3176]

83. L-glutamate transport in via proton symport
   H+ [extracellular] + L-Glutamate [extracellular] <=> H+ [cytoplasm] + L-Glutamate [cytoplasm]
   Genes: gltP [PA5479] or gltS [PA3176]

84. uracil transport in/out via proton symport
   H+ [extracellular] + Uracil [extracellular] <=> H+ [cytoplasm] + Uracil [cytoplasm]
   Genes: PA1507 or PA2938 or PA0443 or codB [PA0438] or PA0476 or PA1419 or PA2073 or PA5099 or PA1519 or uraA [PA4647] or PA0166 or PA0352 or PA4719

85. potassium transport via ABC system, EC 3.6.3.10, 3.6.3.12
   H2O [cytoplasm] + ATP [cytoplasm] + K+ [extracellular] => H+ [cytoplasm] + Phosphate [cytoplasm] + ADP [cytoplasm] + K+ [cytoplasm]
   Genes: kdpA [PA1633] and kdpB [PA1634] and kdpC [PA1635]

86. peptide transport in via ABC transport
   H2O [cytoplasm] + ATP [cytoplasm] + Peptide [extracellular] => H+ [cytoplasm] + Phosphate [cytoplasm] + ADP [cytoplasm] + Peptide [cytoplasm]
   Genes: PA1807 and PA1808 and PA1809 and PA1810

87. Deoxyribose transport via ABC system
   H2O [cytoplasm] + ATP [cytoplasm] + Thyminose [extracellular] => H+ [cytoplasm] + Phosphate [cytoplasm] + ADP [cytoplasm] + Thyminose [cytoplasm]
   Genes: rbsC [PA1948] and rbsA [PA1947] and rbsB [PA1946]

88. D-xylose transport via ABC system
   H2O [cytoplasm] + ATP [cytoplasm] + Xylose [extracellular] => H+ [cytoplasm] + Phosphate [cytoplasm] + ADP [cytoplasm] + Xylose [cytoplasm]
   Genes: rbsC [PA1948] and rbsA [PA1947] and rbsB [PA1946]

89. L-Arabinose-ABC transport, EC 3.6.3.17
   H2O [cytoplasm] + ATP [cytoplasm] + L-Arabinose [extracellular] <=> H+ [cytoplasm] + Phosphate [cytoplasm] + ADP [cytoplasm] + L-Arabinose [cytoplasm]
   Genes: rbsC [PA1948] and rbsA [PA1947] and rbsB [PA1946]

90. D-serine transport in/out via proton symport
   H+ [extracellular] + D-Serine [extracellular] <=> H+ [cytoplasm] + D-Serine [cytoplasm]
   Genes: PA2041 and PA2042

91. L-Serine transport via ABC system
   H+ [extracellular] + L-Serine [extracellular] <=> H+ [cytoplasm] + L-Serine [cytoplasm]
   Genes: PA2041 and PA2042

92. ascorbate transport in via proton symport
   H+ [extracellular] + L-Ascorbate [extracellular] <=> H+ [cytoplasm] + L-Ascorbate [cytoplasm]
   Genes: PA2073 or PA0166 or PA2938 or PA0476 or PA5099 or PA0352 or codB [PA0438] or PA0443 or PA1419 or uraA [PA4647] or PA1507

93. nitrate transport via ABC system
   H2O [cytoplasm] + ATP [cytoplasm] + Nitrate [extracellular] => H+ [cytoplasm] + Phosphate [cytoplasm] + ADP [cytoplasm] + Nitrate [cytoplasm]
   Genes: (PA2328 and PA2327 and PA2329) or (PA3449 and PA3448 and PA3447) or (PA2296 and PA2295 and PA2294) or (PA0186 and PA0185 and PA0184)

94. nitrate transport in via proton symport
   H+ [extracellular] + Nitrate [extracellular] <=> H+ [cytoplasm] + Nitrate [cytoplasm]
   Genes: nasA [PA1783] or narK2 [PA3876] or (narK2 [PA3876] and narK1 [PA3877])

95. D-mannitol transport via ABC system
   H2O [cytoplasm] + ATP [cytoplasm] + D-Mannitol [extracellular] => H+ [cytoplasm] + Phosphate [cytoplasm] + ADP [cytoplasm] + D-Mannitol [cytoplasm]
   Genes: PA2338 and PA2339 and PA2340 and PA2341

96. D-mannose transport via ABC system
   H2O [cytoplasm] + ATP [cytoplasm] + D-Mannose [extracellular] => H+ [cytoplasm] + Phosphate [cytoplasm] + ADP [cytoplasm] + D-Mannose [cytoplasm]
   Genes: PA2338 and PA2339 and PA2340 and PA2341

97. Maltotriose transport via ABC system, EC 3.6.3
   H2O [cytoplasm] + ATP [cytoplasm] + Amylotriose [extracellular] => H+ [cytoplasm] + Phosphate [cytoplasm] + ADP [cytoplasm] + Amylotriose [cytoplasm]
   Genes: PA2340 and PA2339 and PA2341

98. Sorbitol-ABC transport
   H2O [cytoplasm] + ATP [cytoplasm] + Sorbitol [extracellular] <=> H+ [cytoplasm] + Phosphate [cytoplasm] + ADP [cytoplasm] + Sorbitol [cytoplasm]
   Genes: PA2341 and PA2340 and PA2339 and PA2338

99. L-methionine R-oxide transport via ABC system
   H2O [cytoplasm] + ATP [cytoplasm] + L-methionine_R-oxide [extracellular] => H+ [cytoplasm] + Phosphate [cytoplasm] + ADP [cytoplasm] + L-methionine_R-oxide [cytoplasm]
   Genes: PA2351 and PA2350 and PA2349

100. L-methionine S-oxide transport via ABC system
   H2O [cytoplasm] + ATP [cytoplasm] + L-Methionine S-oxide [extracellular] => H+ [cytoplasm] + Phosphate [cytoplasm] + ADP [cytoplasm] + L-Methionine S-oxide [cytoplasm]
   Genes: PA2351 and PA2350 and PA2349

101. manganese transport via ABC system, EC 3.6.3.35
   H2O [cytoplasm] + ATP [cytoplasm] + Mn2+ [extracellular] => H+ [cytoplasm] + Phosphate [cytoplasm] + ADP [cytoplasm] + Mn2+ [cytoplasm]
   Genes: PA2407 and PA2409 and PA2408

102. 4-Hydroxybenzoate transport
   H+ [extracellular] + 4-Hydroxybenzoate [extracellular] <=> H+ [cytoplasm] + 4-Hydroxybenzoate [cytoplasm]
   Genes: PA2472 or pcaK [PA0235]

103. cadmium transport out via antiport
   H+ [extracellular] + Cd2+ [cytoplasm] <=> H+ [cytoplasm] + Cd2+ [extracellular]
   Genes: czcA [PA2520] and czcB [PA2521] and czcC [PA2522]

104. cadminum transport out via antiport
   H+ [extracellular] + K+ [extracellular] + Cd2+ [cytoplasm] <=> H+ [cytoplasm] + K+ [cytoplasm] + Cd2+ [extracellular]
   Genes: PA1297

105. cobalt transport out via antiport
   H+ [extracellular] + Co2+ [cytoplasm] <=> H+ [cytoplasm] + Co2+ [extracellular]
   Genes: czcA [PA2520] and czcB [PA2521] and czcC [PA2522]

106. cobalt transport in/out via permease (no H+)
   Co2+ [cytoplasm] <=> Co2+ [extracellular]
   Genes: mgtE [PA0913] or PA0397 or PA3983

107. Vitamin B12 ABC transport
   H2O [cytoplasm] + ATP [cytoplasm] + Vitamin_B12 [extracellular] <=> H+ [cytoplasm] + Phosphate [cytoplasm] + ADP [cytoplasm] + Vitamin_B12 [cytoplasm]
   Genes: PA2912 and PA2913 and PA2914

108. maltohexaose transport via ABC system
   H2O [cytoplasm] + ATP [cytoplasm] + Maltohexaose [extracellular] => H+ [cytoplasm] + Phosphate [cytoplasm] + ADP [cytoplasm] + Maltohexaose [cytoplasm]
   Genes: PA3187 and PA3189 and PA3188

109. sn-Glycerol ABC transport, EC 3.6.3.20
   H2O [cytoplasm] + ATP [cytoplasm] + Glycerol-3-phosphate [extracellular] <=> H+ [cytoplasm] + Glycerol-3-phosphate [cytoplasm] + Phosphate [cytoplasm] + ADP [cytoplasm]
   Genes: PA3187 and PA3189 and PA3188